Microbial metabolism in diverse environments - Pseudoalteromonas agarivorans (part 2 of 2)
KEGG pathway paga01120
Organism: Pseudoalteromonas agarivorans (Prokaryotes > Bacteria > other Gammaproteobacteria > Pseudoalteromonas)
The steps and any description are KEGG's general ones. This genome's genes are matched to them by orthology.

Further reactions
* L-Glutamyl-tRNA(Glu) <=> (S)-4-Amino-5-oxopentanoate. L-Glutamyl-tRNA(Glu) + NADPH + H+ <=> (S)-4-Amino-5-oxopentanoate + tRNA(Glu) + NADP+ (R04109, EC 1.2.1.70). Catalysed by glutamyl-tRNA reductase: hemA (PAGA_a1338).
* (S)-4-Amino-5-oxopentanoate <=> 5-Aminolevulinate. 5-Aminolevulinate <=> (S)-4-Amino-5-oxopentanoate (R02272, EC 5.4.3.8). Catalysed by glutamate-1-semialdehyde 2,1-aminomutase: hemL (PAGA_a2877).
* 5-Aminolevulinate <=> Porphobilinogen. 2 5-Aminolevulinate <=> Porphobilinogen + 2 H2O (R00036, EC 4.2.1.24). Catalysed by porphobilinogen synthase: hemB (PAGA_a3821).
* Porphobilinogen <=> Hydroxymethylbilane. 4 Porphobilinogen + H2O <=> Hydroxymethylbilane + 4 Ammonia (R00084, EC 2.5.1.61). Catalysed by hydroxymethylbilane synthase: hemC (PAGA_a0124).
* Hydroxymethylbilane <=> Uroporphyrinogen III. Hydroxymethylbilane <=> Uroporphyrinogen III + H2O (R03165, EC 4.2.1.75). Catalysed by uroporphyrinogen III methyltransferase / synthase: hemDX (PAGA_a0125).
* Uroporphyrinogen III <=> Precorrin 2. 2 S-Adenosyl-L-methionine + Uroporphyrinogen III <=> 2 S-Adenosyl-L-homocysteine + Precorrin 2 (R03194, EC 2.1.1.107). Catalysed by uroporphyrin-III C-methyltransferase / precorrin-2 dehydrogenase / sirohydrochlorin ferrochelatase: cysG (PAGA_a0289); uroporphyrin-III C-methyltransferase: cobA (PAGA_a1692); uroporphyrinogen III methyltransferase / synthase: hemDX.
* Precorrin 2 <=> Sirohydrochlorin. Precorrin 2 + NAD+ <=> Sirohydrochlorin + NADH + H+ (R03947, EC 1.3.1.76). Catalysed by uroporphyrin-III C-methyltransferase / precorrin-2 dehydrogenase / sirohydrochlorin ferrochelatase: cysG.
* Isocitrate <=> Glyoxylate. Isocitrate <=> Succinate + Glyoxylate (R00479, EC 4.1.3.1). Catalysed by isocitrate/methylisocitrate lyase: aceA.
* Isocitrate <=> 2-Oxoglutarate. Isocitrate + NAD+ <=> 2-Oxoglutarate + CO2 + NADH + H+ (R00709, EC 1.1.1.41). Catalysed by isocitrate dehydrogenase (NAD+): PAGA_b0853.
* 3-Phospho-D-glycerate <=> 3-Phosphonooxypyruvate. 3-Phospho-D-glycerate + NAD+ <=> 3-Phosphonooxypyruvate + NADH + H+ (R01513, EC 1.1.1.95). Catalysed by D-3-phosphoglycerate dehydrogenase / 2-oxoglutarate reductase: serA (PAGA_a0852).
* Glycerone phosphate <=> Methylglyoxal. Glycerone phosphate <=> Methylglyoxal + Orthophosphate (R01016, EC 4.2.3.3). Catalysed by methylglyoxal synthase: mgsA (PAGA_a2770).
* D-Ribose 5-phosphate <=> 5-Phospho-alpha-D-ribose 1-diphosphate. ATP + D-Ribose 5-phosphate <=> AMP + 5-Phospho-alpha-D-ribose 1-diphosphate (R01049, EC 2.7.6.1). Catalysed by ribose-phosphate pyrophosphokinase: prsA (PAGA_a1335).
* Glutaconyl-1-CoA <=> Crotonoyl-CoA. Glutaconyl-1-CoA <=> Crotonoyl-CoA + CO2 (R03028, EC 1.3.8.6, 7.2.4.5). Catalysed by carboxybiotin decarboxylase: oadB (PAGA_a3166).
* L-Serine <=> O-Acetyl-L-serine. L-Serine + Acetyl-CoA <=> O-Acetyl-L-serine + CoA (R00586, EC 2.3.1.30). Catalysed by serine O-acetyltransferase: cysE (PAGA_a0820).
* Hydrogen sulfide + O-Acetyl-L-serine <=> Acetate + L-Cysteine. O-Acetyl-L-serine + Hydrogen sulfide <=> L-Cysteine + Acetate (R00897, EC 2.5.1.47). Catalysed by cysteine synthase: cysK (PAGA_a2433).
* L-Serine <=> 5,10-Methylenetetrahydromethanopterin. L-Serine + 5,6,7,8-Tetrahydromethanopterin <=> 5,10-Methylenetetrahydromethanopterin + Glycine + H2O (R09099, EC 2.1.2.1). Catalysed by glycine hydroxymethyltransferase: glyA.
* 2-Phospho-D-glycerate <=> 3-Phospho-D-glycerate (R01518, EC 5.4.2.12). Catalysed by 2,3-bisphosphoglycerate-independent phosphoglycerate mutase: gpmI (PAGA_a3443).
* alpha-D-Glucose 6-phosphate <=> beta-D-Fructose 6-phosphate (R02740, EC 5.3.1.9). Catalysed by glucose-6-phosphate isomerase: pgi.
* Homogentisate <=> 4-Maleylacetoacetate. Homogentisate + Oxygen <=> 4-Maleylacetoacetate (R02519, EC 1.13.11.5). Catalysed by homogentisate 1,2-dioxygenase: hmgA (PAGA_b0670).
* 4-Maleylacetoacetate <=> 4-Fumarylacetoacetate (R03181, EC 5.2.1.2). Catalysed by maleylacetoacetate isomerase: nagL (PAGA_b0669).
* 4-Hydroxybenzoate <=> Phenol. 4-Hydroxybenzoate <=> Phenol + CO2 (R01238, EC 4.1.1.61). Catalysed by flavin prenyltransferase: ubiX (PAGA_a2938).
* S-(Hydroxymethyl)glutathione <=> S-Formylglutathione. S-(Hydroxymethyl)glutathione + NAD+ <=> S-Formylglutathione + NADH + H+ (R06983, EC 1.1.1.284). Catalysed by S-(hydroxymethyl)glutathione dehydrogenase / alcohol dehydrogenase: frmA (PAGA_a2156).
* S-Formylglutathione <=> Formate. S-Formylglutathione + H2O <=> Formate + Glutathione (R00527, EC 3.1.2.12). Catalysed by S-formylglutathione hydrolase: frmB (PAGA_a2157).
* 2-Dehydro-3-deoxy-D-gluconate <=> (4S)-4,6-Dihydroxy-2,5-dioxohexanoate. 2-Dehydro-3-deoxy-D-gluconate + NAD+ <=> (4S)-4,6-Dihydroxy-2,5-dioxohexanoate + NADH + H+ (R01542, EC 1.1.1.127). Catalysed by 2-dehydro-3-deoxy-D-gluconate 5-dehydrogenase: kduD (PAGA_a1704).
* L-Aspartate 4-semialdehyde <=> (2S,4S)-4-Hydroxy-2,3,4,5-tetrahydrodipicolinate. L-Aspartate 4-semialdehyde + Pyruvate <=> (2S,4S)-4-Hydroxy-2,3,4,5-tetrahydrodipicolinate + H2O (R10147, EC 4.3.3.7). Catalysed by 4-hydroxy-tetrahydrodipicolinate synthase: dapA (PAGA_a0225), dapA (PAGA_b0753).
* L-2,4-Diaminobutanoate <=> 1,3-Diaminopropane. L-2,4-Diaminobutanoate <=> 1,3-Diaminopropane + CO2 (R07650, EC 4.1.1.86). Catalysed by L-2,4-diaminobutyrate decarboxylase: PAGA_b0030.
* 3-Hydroxypimeloyl-CoA <=> 3-Oxopimeloyl-CoA. 3-Hydroxypimeloyl-CoA + NAD+ <=> 3-Oxopimeloyl-CoA + NADH + H+ (R05305, EC 1.1.1.35). Catalysed by 3-hydroxyacyl-CoA dehydrogenase / enoyl-CoA hydratase / 3-hydroxybutyryl-CoA epimerase: fadJ; 3-hydroxyacyl-CoA dehydrogenase / enoyl-CoA hydratase / 3-hydroxybutyryl-CoA epimerase / enoyl-CoA isomerase: fadB.
* 3-Oxopimeloyl-CoA <=> Glutaryl-CoA. 3-Oxopimeloyl-CoA + CoA <=> Glutaryl-CoA + Acetyl-CoA (R05586, EC 2.3.1.16). Catalysed by acetyl-CoA acyltransferase: fadA.
* Xanthine <=> Urate. Xanthine + NAD+ + H2O <=> Urate + NADH + H+ (R02103, EC 1.17.1.4). Catalysed by xanthine dehydrogenase small subunit: xdhA (PAGA_b0372); xanthine dehydrogenase large subunit: xdhB (PAGA_b0371).
* 5-Hydroxyisourate <=> 5-Hydroxy-2-oxo-4-ureido-2,5-dihydro-1H-imidazole-5-carboxylate. 5-Hydroxyisourate + H2O <=> 5-Hydroxy-2-oxo-4-ureido-2,5-dihydro-1H-imidazole-5-carboxylate (R06601, EC 3.5.2.17). Catalysed by 5-hydroxyisourate hydrolase: uraH (PAGA_b0368).
* 5-Hydroxy-2-oxo-4-ureido-2,5-dihydro-1H-imidazole-5-carboxylate <=> (S)-Allantoin. 5-Hydroxy-2-oxo-4-ureido-2,5-dihydro-1H-imidazole-5-carboxylate <=> (S)-Allantoin + CO2 (R06604, EC 4.1.1.97). Catalysed by 2-oxo-4-hydroxy-4-carboxy-5-ureidoimidazoline decarboxylase: hpxQ (PAGA_b0369).
* (S)-Allantoin <=> Allantoate. (S)-Allantoin + H2O <=> Allantoate (R02425, EC 3.5.2.5). Catalysed by allantoinase: PAGA_b0365.
* Ammonia <=> L-Glutamine. ATP + L-Glutamate + Ammonia <=> ADP + Orthophosphate + L-Glutamine (R00253, EC 6.3.1.2). Catalysed by glutamine synthetase: glnA (PAGA_a0208).
* Allantoate <=> (S)-Ureidoglycine. Allantoate + H2O <=> (S)-Ureidoglycine + Ammonia + CO2 (R02423, EC 3.5.3.9). Catalysed by allantoate deiminase: allC (PAGA_b0397).
* Acrylic acid <=> Acrylamide. Acrylic acid + Ammonia <=> Acrylamide + H2O (R05551, EC 3.5.1.4). Catalysed by amidase: PAGA_b0402.
* 3'-Phosphoadenylyl sulfate <=> Adenylyl sulfate. 3'-Phosphoadenylyl sulfate + H2O <=> Adenylyl sulfate + Orthophosphate (R00508, EC 3.1.3.7). Catalysed by 3'(2'), 5'-bisphosphate nucleotidase: cysQ (PAGA_a0160), cysQ (PAGA_a0284).
* O-Succinyl-L-homoserine + Hydrogen sulfide <=> L-Homocysteine + Succinate (R01288, EC 2.5.1.48). Catalysed by cystathionine gamma-synthase: metB (PAGA_a0367).
* Thiosulfate <=> Sulfite. Thiosulfate + Cyanide ion <=> Sulfite + Thiocyanate (R01931, EC 2.8.1.1). Catalysed by thiosulfate sulfurtransferase: glpE (PAGA_a2956); thiosulfate sulfurtransferase: PAGA_a3654.
* D-Glucose 1-phosphate <=> UDP-glucose. UTP + D-Glucose 1-phosphate <=> Diphosphate + UDP-glucose (R00289, EC 2.7.7.9). Catalysed by UTP--glucose-1-phosphate uridylyltransferase: galU (PAGA_a0530), galU (PAGA_a1009).
* UDP-glucose <=> UDP-glucuronate. UDP-glucose + H2O + 2 NAD+ <=> UDP-glucuronate + 2 NADH + 2 H+ (R00286, EC 1.1.1.22). Catalysed by UDPglucose 6-dehydrogenase: ugd (PAGA_a0529).
* O-Phospho-L-serine <=> L-Serine. O-Phospho-L-serine + H2O <=> L-Serine + Orthophosphate (R00582, EC 3.1.3.3). Catalysed by phosphoserine phosphatase: serB (PAGA_a0844).
* (R)-Lactate <=> Pyruvate. (R)-Lactate + NAD+ <=> Pyruvate + NADH + H+ (R00704, EC 1.1.1.28). Catalysed by D-lactate dehydrogenase: ldhA (PAGA_a1595).
* Ethanol <=> Acetaldehyde. Ethanol + NADP+ <=> Acetaldehyde + NADPH + H+ (R00746, EC 1.1.1.2). Catalysed by alcohol dehydrogenase (NADP+): yahK (PAGA_a2810).
* Ethanol <=> Acetaldehyde. Ethanol + NAD+ <=> Acetaldehyde + NADH + H+ (R00754, EC 1.1.1.1). Catalysed by S-(hydroxymethyl)glutathione dehydrogenase / alcohol dehydrogenase: frmA.
* D-Fructose 1-phosphate <=> Glycerone phosphate. D-Fructose 1-phosphate <=> Glycerone phosphate + D-Glyceraldehyde (R02568, EC 4.1.2.13). Catalysed by fructose-bisphosphate aldolase, class II: fbaA.
* alpha-D-Glucose <=> beta-D-Glucose (R01602, EC 5.1.3.3). Catalysed by aldose 1-epimerase: galM (PAGA_a0245).
* D-Glucono-1,5-lactone <=> D-Gluconic acid. D-Glucono-1,5-lactone + H2O <=> D-Gluconic acid (R01519, EC 3.1.1.17). Catalysed by gluconolactonase: gnl (PAGA_a1701).
* beta-D-Glucose <=> beta-D-Glucose 6-phosphate. ATP + beta-D-Glucose <=> ADP + beta-D-Glucose 6-phosphate (R01600, EC 2.7.1.2). Catalysed by glucokinase: glk (PAGA_a2193).
* alpha-D-Glucose <=> alpha-D-Glucose 6-phosphate. ATP + alpha-D-Glucose <=> ADP + alpha-D-Glucose 6-phosphate (R01786, EC 2.7.1.2). Catalysed by glucokinase: glk.
* D-Glucose 1-phosphate <=> alpha-D-Glucose 6-phosphate (R00959, EC 5.4.2.2). Catalysed by phosphoglucomutase: pgm (PAGA_a1864).
* Butanoyl-CoA <=> Crotonoyl-CoA. Butanoyl-CoA + NAD+ <=> Crotonoyl-CoA + NADH + H+ (R01171, EC 1.3.1.44). Catalysed by enoyl-[acyl-carrier protein] reductase / trans-2-enoyl-CoA reductase (NAD+): fabV (PAGA_a2864).
* Pyridoxamine <=> Pyridoxal. Pyridoxamine + H2O + Oxygen <=> Pyridoxal + Ammonia + Hydrogen peroxide (R01710, EC 1.4.3.5). Catalysed by pyridoxamine 5'-phosphate oxidase: pdxH (PAGA_a0840).
* Pyridoxine <=> Pyridoxal. Pyridoxine + Oxygen <=> Pyridoxal + Hydrogen peroxide (R01711, EC 1.4.3.5). Catalysed by pyridoxamine 5'-phosphate oxidase: pdxH.
* L-Homoserine <=> O-Phospho-L-homoserine. ATP + L-Homoserine <=> ADP + O-Phospho-L-homoserine (R01771, EC 2.7.1.39). Catalysed by homoserine kinase: thrB1 (PAGA_a3008).
* O-Phospho-L-homoserine <=> L-Threonine. O-Phospho-L-homoserine + H2O <=> L-Threonine + Orthophosphate (R01466, EC 4.2.3.1). Catalysed by threonine synthase: thrC (PAGA_a3007).
* L-Threonine <=> Glycine. L-Threonine <=> Glycine + Acetaldehyde (R00751, EC 4.1.2.48). Catalysed by threonine aldolase: ltaE (PAGA_b0611).
* L-Homoserine <=> L-Aspartate 4-semialdehyde. L-Homoserine + NAD+ <=> L-Aspartate 4-semialdehyde + NADH + H+ (R01773, EC 1.1.1.3). Catalysed by bifunctional aspartokinase / homoserine dehydrogenase 1: thrA; bifunctional aspartokinase / homoserine dehydrogenase 2: metL.
* L-Homoserine <=> L-Aspartate 4-semialdehyde. L-Homoserine + NADP+ <=> L-Aspartate 4-semialdehyde + NADPH + H+ (R01775, EC 1.1.1.3). Catalysed by bifunctional aspartokinase / homoserine dehydrogenase 1: thrA; bifunctional aspartokinase / homoserine dehydrogenase 2: metL.
* L-Homoserine <=> O-Succinyl-L-homoserine. Succinyl-CoA + L-Homoserine <=> CoA + O-Succinyl-L-homoserine (R01777, EC 2.3.1.46). Catalysed by homoserine O-succinyltransferase/O-acetyltransferase: metA (PAGA_a2835).
* (S)-Lactaldehyde <=> (S)-Lactate. (S)-Lactaldehyde + NAD+ + H2O <=> (S)-Lactate + NADH + H+ (R01446, EC 1.2.1.22). Catalysed by lactaldehyde dehydrogenase / glycolaldehyde dehydrogenase: aldA.
* epsilon-Caprolactone <=> 6-Hydroxyhexanoic acid. epsilon-Caprolactone + H2O <=> 6-Hydroxyhexanoic acid (R03751, EC 3.1.1.17). Catalysed by gluconolactonase: gnl.
* N-Succinyl-LL-2,6-diaminoheptanedioate <=> LL-2,6-Diaminoheptanedioate. N-Succinyl-LL-2,6-diaminoheptanedioate + H2O <=> Succinate + LL-2,6-Diaminoheptanedioate (R02734, EC 3.5.1.18). Catalysed by succinyl-diaminopimelate desuccinylase: PAGA_a1176, dapE (PAGA_a2230).
* LL-2,6-Diaminoheptanedioate <=> meso-2,6-Diaminoheptanedioate (R02735, EC 5.1.1.7). Catalysed by diaminopimelate epimerase: dapF (PAGA_a0118).
* meso-2,6-Diaminoheptanedioate <=> L-Lysine. meso-2,6-Diaminoheptanedioate <=> L-Lysine + CO2 (R00451, EC 4.1.1.20). Catalysed by diaminopimelate decarboxylase: lysA (PAGA_a0119), lysA (PAGA_a0222).
* 3-Hydroxy-3-(4-methylpent-3-en-1-yl)glutaryl-CoA <=> 7-Methyl-3-oxo-6-octenoyl-CoA. 3-Hydroxy-3-(4-methylpent-3-en-1-yl)glutaryl-CoA <=> 7-Methyl-3-oxo-6-octenoyl-CoA + Acetate (R08090, EC 4.1.3.4). Catalysed by hydroxymethylglutaryl-CoA lyase: hmgL (PAGA_a2072).
* 7-Methyl-3-oxo-6-octenoyl-CoA <=> 5-Methylhex-4-enoyl-CoA + Acetyl-CoA. 7-Methyl-3-oxo-6-octenoyl-CoA + CoA <=> 5-Methylhex-4-enoyl-CoA + Acetyl-CoA (R08091, EC 2.3.1.16). Catalysed by acetyl-CoA acyltransferase: fadA.
* (2E)-5-Methylhexa-2,4-dienoyl-CoA <=> 3-Hydroxy-5-methylhex-4-enoyl-CoA. (2E)-5-Methylhexa-2,4-dienoyl-CoA + H2O <=> 3-Hydroxy-5-methylhex-4-enoyl-CoA (R08093, EC 4.2.1.17). Catalysed by 3-hydroxyacyl-CoA dehydrogenase / enoyl-CoA hydratase / 3-hydroxybutyryl-CoA epimerase: fadJ; 3-hydroxyacyl-CoA dehydrogenase / enoyl-CoA hydratase / 3-hydroxybutyryl-CoA epimerase / enoyl-CoA isomerase: fadB.
* 3-Hydroxy-5-methylhex-4-enoyl-CoA <=> 5-Methyl-3-oxo-4-hexenoyl-CoA. 3-Hydroxy-5-methylhex-4-enoyl-CoA + NAD+ <=> 5-Methyl-3-oxo-4-hexenoyl-CoA + NADH + H+ (R08094, EC 1.1.1.35). Catalysed by 3-hydroxyacyl-CoA dehydrogenase / enoyl-CoA hydratase / 3-hydroxybutyryl-CoA epimerase: fadJ; 3-hydroxyacyl-CoA dehydrogenase / enoyl-CoA hydratase / 3-hydroxybutyryl-CoA epimerase / enoyl-CoA isomerase: fadB.
* 5-Methyl-3-oxo-4-hexenoyl-CoA <=> 3-Methylcrotonyl-CoA. 5-Methyl-3-oxo-4-hexenoyl-CoA + CoA <=> 3-Methylcrotonyl-CoA + Acetyl-CoA (R08095, EC 2.3.1.16). Catalysed by acetyl-CoA acyltransferase: fadA.
* O-Phospho-L-serine <=> 3-Phosphonooxypyruvate. O-Phospho-L-serine + 2-Oxoglutarate <=> 3-Phosphonooxypyruvate + L-Glutamate (R04173, EC 2.6.1.52). Catalysed by phosphoserine aminotransferase: serC (PAGA_a2106).
* 2,3,4,5-Tetrahydrodipicolinate <=> (2S,4S)-4-Hydroxy-2,3,4,5-tetrahydrodipicolinate. 2,3,4,5-Tetrahydrodipicolinate + NAD+ + H2O <=> (2S,4S)-4-Hydroxy-2,3,4,5-tetrahydrodipicolinate + NADH + H+ (R04198, EC 1.17.1.8). Catalysed by 4-hydroxy-tetrahydrodipicolinate reductase: dapB (PAGA_a1553).
* 2,3,4,5-Tetrahydrodipicolinate <=> (2S,4S)-4-Hydroxy-2,3,4,5-tetrahydrodipicolinate. 2,3,4,5-Tetrahydrodipicolinate + NADP+ + H2O <=> (2S,4S)-4-Hydroxy-2,3,4,5-tetrahydrodipicolinate + NADPH + H+ (R04199, EC 1.17.1.8). Catalysed by 4-hydroxy-tetrahydrodipicolinate reductase: dapB.
* Protoanemonin <=> cis-Acetylacrylate. Protoanemonin + H2O <=> cis-Acetylacrylate (R05510, EC 3.1.1.45). Catalysed by carboxymethylenebutenolidase: PAGA_a1571, PAGA_a2782.
* 2,3,4,5-Tetrahydrodipicolinate <=> N-Succinyl-2-L-amino-6-oxoheptanedioate. Succinyl-CoA + 2,3,4,5-Tetrahydrodipicolinate + H2O <=> CoA + N-Succinyl-2-L-amino-6-oxoheptanedioate (R04365, EC 2.3.1.117). Catalysed by 2,3,4,5-tetrahydropyridine-2,6-dicarboxylate N-succinyltransferase: dapD (PAGA_a0224), dapD (PAGA_a1270).
* N-Succinyl-LL-2,6-diaminoheptanedioate <=> N-Succinyl-2-L-amino-6-oxoheptanedioate. N-Succinyl-LL-2,6-diaminoheptanedioate + 2-Oxoglutarate <=> N-Succinyl-2-L-amino-6-oxoheptanedioate + L-Glutamate (R04475, EC 2.6.1.17). Catalysed by acetylornithine/N-succinyldiaminopimelate aminotransferase: argD (PAGA_a0275), argD (PAGA_b0799).
* cis-4-Carboxymethylenebut-2-en-4-olide <=> 2-Maleylacetate. cis-4-Carboxymethylenebut-2-en-4-olide + H2O <=> 2-Maleylacetate (R03893, EC 3.1.1.45). Catalysed by carboxymethylenebutenolidase: PAGA_a1571, PAGA_a2782.
* Chloroacetic acid <=> Glycolate. Chloroacetic acid + H2O <=> Glycolate + Hydrochloric acid (R05287, EC 3.8.1.2). Catalysed by 2-haloacid dehalogenase: PAGA_a2318, PAGA_b0029.
* trans-3-Chloro-2-propene-1-ol <=> trans-3-Chloroallyl aldehyde. trans-3-Chloro-2-propene-1-ol + NAD+ <=> trans-3-Chloroallyl aldehyde + NADH + H+ (R05233, EC 1.1.1.1). Catalysed by S-(hydroxymethyl)glutathione dehydrogenase / alcohol dehydrogenase: frmA.
* cis-3-Chloro-2-propene-1-ol <=> cis-3-Chloroallyl aldehyde. cis-3-Chloro-2-propene-1-ol + NAD+ <=> cis-3-Chloroallyl aldehyde + NADH + H+ (R05234, EC 1.1.1.1). Catalysed by S-(hydroxymethyl)glutathione dehydrogenase / alcohol dehydrogenase: frmA.
* 2-Hydroxy-6-oxoocta-2,4,7-trienoate <=> 2-Hydroxy-2,4-pentadienoate + Acrylic acid. 2-Hydroxy-6-oxoocta-2,4,7-trienoate + H2O <=> 2-Hydroxy-2,4-pentadienoate + Acrylic acid (R05362, EC 3.7.1.9). Catalysed by 2-hydroxymuconate-semialdehyde hydrolase: PAGA_a1999.
* Benzoylacetyl-CoA <=> Benzoyl-CoA. Benzoylacetyl-CoA + CoA <=> Benzoyl-CoA + Acetyl-CoA (R05506, EC 2.3.1.16). Catalysed by acetyl-CoA acyltransferase: fadA.
* Phenylpropanoate <=> cis-3-(Carboxy-ethyl)-3,5-cyclo-hexadiene-1,2-diol. Phenylpropanoate + Oxygen + NADH + H+ <=> cis-3-(Carboxy-ethyl)-3,5-cyclo-hexadiene-1,2-diol + NAD+ (R06782, EC 1.14.12.19). Catalysed by 3-phenylpropionate/trans-cinnamate dioxygenase ferredoxin reductase component: hcaD.
* cis-2-Chloro-4-carboxymethylenebut-2-en-1,4-olide <=> 2-Chloromaleylacetate. cis-2-Chloro-4-carboxymethylenebut-2-en-1,4-olide + H2O <=> 2-Chloromaleylacetate (R05511, EC 3.1.1.45). Catalysed by carboxymethylenebutenolidase: PAGA_a1571, PAGA_a2782.
* trans-4-Carboxymethylenebut-2-en-4-olide <=> 2-Maleylacetate. trans-4-Carboxymethylenebut-2-en-4-olide + H2O <=> 2-Maleylacetate (R06838, EC 3.1.1.45). Catalysed by carboxymethylenebutenolidase: PAGA_a1571, PAGA_a2782.
* 2,5-Dichloro-carboxymethylenebut-2-en-4-olide <=> 2,5-Dichloro-4-oxohex-2-enedioate. 2,5-Dichloro-carboxymethylenebut-2-en-4-olide + H2O <=> 2,5-Dichloro-4-oxohex-2-enedioate (R06835, EC 3.1.1.45). Catalysed by carboxymethylenebutenolidase: PAGA_a1571, PAGA_a2782.
* 1-Hydroxymethylnaphthalene <=> 1-Naphthaldehyde. 1-Hydroxymethylnaphthalene + NAD+ <=> 1-Naphthaldehyde + NADH + H+ (R06917, EC 1.1.1.1). Catalysed by S-(hydroxymethyl)glutathione dehydrogenase / alcohol dehydrogenase: frmA.
* (2-Naphthyl)methanol <=> 2-Naphthaldehyde. (2-Naphthyl)methanol + NAD+ <=> 2-Naphthaldehyde + NADH + H+ (R06927, EC 1.1.1.1). Catalysed by S-(hydroxymethyl)glutathione dehydrogenase / alcohol dehydrogenase: frmA.
* 2-Phenylacetamide <=> Phenylacetic acid. 2-Phenylacetamide + H2O <=> Phenylacetic acid + Ammonia (R02540, EC 3.5.1.4). Catalysed by amidase: PAGA_b0402.
* Benzamide <=> Benzoate. Benzamide + H2O <=> Benzoate + Ammonia (R05590, EC 3.5.1.4). Catalysed by amidase: PAGA_b0402.
* Trinitrotoluene <=> 4-Hydroxylamino-2,6-dinitrotoluene. Trinitrotoluene + 2 NADPH + 2 H+ <=> 4-Hydroxylamino-2,6-dinitrotoluene + 2 NADP+ + H2O (R08014, EC 1.-.-.-). Catalysed by N-ethylmaleimide reductase: nemA (PAGA_a1316), PAGA_a2354.
* Trinitrotoluene <=> 4-Hydroxylamino-2,6-dinitrotoluene. Trinitrotoluene + 2 NADH + 2 H+ <=> 4-Hydroxylamino-2,6-dinitrotoluene + 2 NAD+ + H2O (R08017, EC 1.-.-.-). Catalysed by N-ethylmaleimide reductase: nemA, PAGA_a2354.
* Trinitrotoluene <=> 2-Hydroxylamino-4,6-dinitrotoluene. Trinitrotoluene + 2 NADH + 2 H+ <=> 2-Hydroxylamino-4,6-dinitrotoluene + 2 NAD+ + H2O (R08042, EC 1.-.-.-). Catalysed by N-ethylmaleimide reductase: nemA, PAGA_a2354.
* 5-Fluoromuconolactone <=> 2-Maleylacetate. 5-Fluoromuconolactone + H2O <=> 2-Maleylacetate + Hydrofluoric acid (R08120, EC 3.1.1.45). Catalysed by carboxymethylenebutenolidase: PAGA_a1571, PAGA_a2782.
* 4-Fluoromuconolactone <=> 2-Maleylacetate. 4-Fluoromuconolactone + H2O <=> 2-Maleylacetate + Hydrofluoric acid (R08121, EC 3.1.1.45). Catalysed by carboxymethylenebutenolidase: PAGA_a1571, PAGA_a2782.
* 2,3,5-Trichlorodienelactone <=> 2,3,5-Trichloromaleylacetate. 2,3,5-Trichlorodienelactone + H2O <=> 2,3,5-Trichloromaleylacetate (R09136, EC 3.1.1.45). Catalysed by carboxymethylenebutenolidase: PAGA_a1571, PAGA_a2782.
* 3-Chloro-2-methyldienelactone <=> 3-Chloro-2-methylmaleylacetate. 3-Chloro-2-methyldienelactone + H2O <=> 3-Chloro-2-methylmaleylacetate (R09220, EC 3.1.1.45). Catalysed by carboxymethylenebutenolidase: PAGA_a1571, PAGA_a2782.
* 2-Chloro-5-methyl-cis-dienelactone <=> 2-Chloro-5-methylmaleylacetate. 2-Chloro-5-methyl-cis-dienelactone + H2O <=> 2-Chloro-5-methylmaleylacetate (R09222, EC 3.1.1.45). Catalysed by carboxymethylenebutenolidase: PAGA_a1571, PAGA_a2782.
* scyllo-Inositol <=> 2,4,6/3,5-Pentahydroxycyclohexanone. scyllo-Inositol + NADP+ <=> 2,4,6/3,5-Pentahydroxycyclohexanone + NADPH + H+ (R09954, EC 1.1.1.-). Catalysed by scyllo-inositol 2-dehydrogenase (NADP+): PAGA_b0504.
* Oxamate <=> Ammonia + Oxalate. Oxamate + H2O <=> Oxalate + Ammonia (R11617, EC 3.5.1.126). Catalysed by oxamate amidohydrolase: ggt (PAGA_b0401).
* 3,24-Dioxocholest-4-en-26-oyl-CoA <=> 3-Oxochol-4-en-24-oyl-CoA. 3,24-Dioxocholest-4-en-26-oyl-CoA + CoA <=> 3-Oxochol-4-en-24-oyl-CoA + Propanoyl-CoA (R13467, EC 2.3.1.16). Catalysed by acetyl-CoA acyltransferase: fadA.
* 3,22-Dioxochol-4-en-24-oyl-CoA <=> 3-Oxopregnene-20-carboxyl-CoA. 3,22-Dioxochol-4-en-24-oyl-CoA + CoA <=> 3-Oxopregnene-20-carboxyl-CoA + Acetyl-CoA (R13471, EC 2.3.1.16). Catalysed by acetyl-CoA acyltransferase: fadA.
* 3-[(3aS,4S,5R,7aS)-5-Hydroxy-7a-methyl-1-oxooctahydro-1H-inden-4-yl]-3-oxopropanoyl-CoA <=> (3aS,4S,5R,7aS)-5-Hydroxy-7a-methyl-1-oxooctahydro-1H-indene-4-carboxyl-CoA + Acetyl-CoA. 3-[(3aS,4S,5R,7aS)-5-Hydroxy-7a-methyl-1-oxooctahydro-1H-inden-4-yl]-3-oxopropanoyl-CoA + CoA <=> (3aS,4S,5R,7aS)-5-Hydroxy-7a-methyl-1-oxooctahydro-1H-indene-4-carboxyl-CoA + Acetyl-CoA (R13479, EC 2.3.1.16). Catalysed by acetyl-CoA acyltransferase: fadA.
* 9-Carboxy-6-methyl-3,7-dioxononanoyl-CoA <=> 7-Carboxy-4-methyl-5-oxoheptanoyl-CoA. 9-Carboxy-6-methyl-3,7-dioxononanoyl-CoA + CoA <=> 7-Carboxy-4-methyl-5-oxoheptanoyl-CoA + Acetyl-CoA (R13483, EC 2.3.1.16). Catalysed by acetyl-CoA acyltransferase: fadA.

Other genes on the map
* fdx (PAGA_a0453): ferredoxin, 2Fe-2S [K04755]
* fdx (PAGA_a1708): ferredoxin, 2Fe-2S [K04755]
* PAGA_a1384: hypothetical protein [K26933; EC 4.2.99.25]
* PAGA_a1559: hypothetical protein [K26933; EC 4.2.99.25]

Modules complete in this genome
* Pentose phosphate pathway (Pentose phosphate cycle) (M00004)
* Pentose phosphate pathway, oxidative phase, glucose-6P => ribulose-5P (M00006)
* Pentose phosphate pathway, non-oxidative phase, fructose-6P => ribose-5P (M00007)
* Entner-Doudoroff pathway, glucose-6P => glyceraldehyde-3P + pyruvate (M00008)
* Assimilatory sulfate reduction, sulfate => H2S (M00176)
* Phosphate acetyltransferase-acetate kinase pathway, acetyl-CoA => acetate (M00579)
* CAM (Crassulacean acid metabolism), dark (M00168)
* Methylcitrate cycle (M00982)
